Campylobacter_jejuni_subsp._jejuni_NCTC_11168_SEED_model (dengxiao01/model_contorl): Purine metabolism
Organism: Campylobacter jejuni subsp. jejuni NCTC 11168 = ATCC 700819
10 reactions and 7 genes.
The model file names no subsystems; reactions are grouped by the subsystem or pathway that their identifiers have in BiGG, VMH, KEGG or MetaCyc, so a group may be only a fragment of its pathway.

reaction | equation | compartment | EC | gene rule | PMID
mnxr110387c3 | (S)-2-oxo-4-hydroxy-4-carboxy-5-ureidoimidazoline + H(+) => (R)-allantoin + CO2 | cytoplasm | - | none (spontaneous) | -
mnxr145108c3 | guanosine + H2O <=> D-ribose + guanine | cytoplasm | 3.2.2.1, 3.2.2.8 | peg.309 | -
mnxr146317c3 | ADP + Thioredoxin => trdox + dADP + H2O | cytoplasm | 1.17.4.1 | peg.204 or peg.24 | -
mnxr96117c3 | ATP + dAMP <=> ADP + dADP | cytoplasm | 2.7.4.11, 2.7.4.13, 2.7.4.3, 2.7.4.4 | peg.600 | -
mnxr146323c3 | GDP + Thioredoxin => dGDP + trdox + H2O | cytoplasm | 1.17.4.1 | peg.204 or peg.24 | -
mnxr96118c3 | dGTP + ADP <=> ATP + dGDP | cytoplasm | 2.7.4.6 | peg.301 | -
mnxr189751c3 | ITP + ADP <=> IDP + ATP | cytoplasm | 2.7.4.6 | peg.301 | -
mnxr190488c3 | adenosine 5'-phosphosulfate + ATP <=> 3'-phosphoadenylyl sulfate + H(+) + ADP | cytoplasm | 2.7.1.25 | peg.1334 | -
mnxr190718c3 | GDP + ATP <=> GTP + ADP | cytoplasm | 2.7.4.6 | peg.301 | -
mnxr192576c3 | L-aspartate + ATP + 5-amino-1-(5-phospho-D-ribosyl)imidazole-4-carboxylate => (2S)-2-[5-amino-1-(5-phospho-beta-D-ribosyl)imidazole-4-carboxamido]succinate + 2 H(+) + ADP + phosphate | cytoplasm | 6.3.2.6 | peg.475 | -

Genes: peg.309, peg.204, peg.24, peg.301, peg.1334, peg.475, peg.600